Cardiolipin Biosynthesis CL(18:2(9Z,12Z)/20:3(11Z,14Z,17Z)/18:2(9Z,12Z)/14:0) (SMP0248093, PW249856)

Organism: Homo sapiens
Category: Metabolic

Summary
Cardiolipin (CL) is an important component of the inner mitochondrial membrane where it constitutes about 20% of the total lipid composition. It is essential for the optimal function of numerous enzymes that are involved in mitochondrial energy metabolism (Wikipedia). Cardiolipin biosynthesis occurs mainly in the mitochondria, but there also exists an alternative synthesis route for CDP-diacylglycerol that takes place in the endoplasmic reticulum. This second route may supplement this pathway. All membrane-localized enzymes are coloured dark green in the image. First, dihydroxyacetone phosphate (or glycerone phosphate) from glycolysis is used by the cytosolic enzyme glycerol-3-phosphate dehydrogenase [NAD(+)] to synthesize sn-glycerol 3-phosphate. Second, the mitochondrial outer membrane enzyme glycerol-3-phosphate acyltransferase esterifies an acyl-group to the sn-1 position of sn-glycerol 3-phosphate to form 1-acyl-sn-glycerol 3-phosphate (lysophosphatidic acid or LPA). Third, the enzyme 1-acyl-sn-glycerol-3-phosphate acyltransferase converts LPA into phosphatidic acid (PA or 1,2-diacyl-sn-glycerol 3-phosphate) by esterifying an acyl-group to the sn-2 position of the glycerol backbone. PA is then transferred to the inner mitochondrial membrane to continue cardiolipin synthesis. Fourth, magnesium-dependent phosphatidate cytidylyltransferase catalyzes the conversion of PA into CDP-diacylglycerol. Fifth, CDP-diacylglycerol--glycerol-3-phosphate 3-phosphatidyltransferase synthesizes phosphatidylglycerophosphate (PGP). Sixth, phosphatidylglycerophosphatase and protein-tyrosine phosphatase dephosphorylates PGP to form phosphatidylglycerol (PG). Last, cardiolipin synthase catalyzes the synthesis of cardiolipin by transferring a phosphatidyl group from a second CDP-diacylglycerol to PG. It requires a divalent metal cation cofactor.

Proteins
Glycerol-3-phosphate dehydrogenase [NAD(+)], cytoplasmic (GPD1, P21695); 1-Acyl-sn-glycerol-3-phosphate acyltransferase epsilon (AGPAT5, Q9NUQ2); Phosphatidate cytidylyltransferase 2 (CDS2, O95674); CDP-diacylglycerol--glycerol-3-phosphate 3-phosphatidyltransferase, mitochondrial (PGS1, Q32NB8); Phosphatidylglycerophosphatase and protein-tyrosine phosphatase 1 (PTPMT1, Q8WUK0); Cardiolipin synthase (CRLS1, Q9UJA2); Glycerol-3-phosphate acyltransferase

Genes in the diagram
GPAM

Metabolites
Coenzyme A; Cytidine monophosphate; Cytidine triphosphate; Dihydroxyacetone phosphate; Eicosatrienoyl-CoA; Glycerol 3-phosphate; Hydrogen Ion; Linoleoyl-CoA; LysoPA(18:2(9Z,12Z)/0:0); NAD; NADH; PG(16:0/16:0); Phosphate; Pyrophosphate; Water

Reactions among these elements
1. Dihydroxyacetone phosphate + NADH => Glycerol 3-phosphate + NAD; catalysed by Glycerol-3-phosphate dehydrogenase [NAD(+)], cytoplasmic (GPD1)
2. Linoleoyl-CoA + Glycerol 3-phosphate => Coenzyme A + LysoPA(18:2(9Z,12Z)/0:0); catalysed by Glycerol-3-phosphate acyltransferase (GPAM), glycerol-3-phosphate acyltransferase

References
PMID 16678169, PMID 21173190, PMID 22409430, PMID 16460752, PMID 24549054, PMID 7772607, PMID 14702039, PMID 17974005